# Cardiolipin Biosynthesis CL(a-13:0/i-14:0/a-25:0/i-16:0) (SMP0045998, PW046904)

Organism: Homo sapiens
Category: Disease

## Summary
Cardiolipin (CL) is an important component of the inner mitochondrial membrane where it constitutes about 20% of the total lipid composition. It is essential for the optimal function of numerous enzymes that are involved in mitochondrial energy metabolism. (Wikipedia) Cardiolipin biosynthesis occurs mainly in the mitochondria, but there also exists an alternative synthesis route for CDP-diacylglycerol that takes place in the endoplasmic reticulum. This second route may supplement this pathway. All membrane-localized enzymes are coloured dark green in the image. First, dihydroxyacetone phosphate (or glycerone phosphate) from glycolysis is used by the cytosolic enzyme glycerol-3-phosphate dehydrogenase [NAD(+)] to synthesize sn-glycerol 3-phosphate. Second, the mitochondrial outer membrane enzyme glycerol-3-phosphate acyltransferase esterifies an acyl-group to the sn-1 position of sn-glycerol 3-phosphate to form 1-acyl-sn-glycerol 3-phosphate (lysophosphatidic acid or LPA). Third, the enzyme 1-acyl-sn-glycerol-3-phosphate acyltransferase converts LPA into phosphatidic acid (PA or 1,2-diacyl-sn-glycerol 3-phosphate) by esterifying an acyl-group to the sn-2 position of the glycerol backbone. PA is then transferred to the inner mitochondrial membrane to continue cardiolipin synthesis. Fourth, magnesium-dependent phosphatidate cytidylyltransferase catalyzes the conversion of PA into CDP-diacylglycerol. Fifth, CDP-diacylglycerol--glycerol-3-phosphate 3-phosphatidyltransferase synthesizes phosphatidylglycerophosphate (PGP). Sixth, phosphatidylglycerophosphatase and protein-tyrosine phosphatase dephosphorylates PGP to form phosphatidylglycerol (PG). Last, cardiolipin synthase catalyzes the synthesis of cardiolipin by transferring a phosphatidyl group from a second CDP-diacylglycerol to PG. It requires a divalent metal cation cofactor. Newly synthesized cardiolipins undergo remodeling, a process carried out by the enzyme tafazzin. A mutated tafazzin gene disrupts this post-synthetic remodeling and causes Barth syndrome (BTHS), an X-linked human disease (PMID: 16973164). BTHS patients seem to lack acyl specificity and consequently, many potential cardiolipin species can exist (PMID: 16226238).

## Proteins
Phosphatidate cytidylyltransferase 2 (CDS2, O95674); Cardiolipin synthase (CRLS1, Q9UJA2); CDP-diacylglycerol--glycerol-3-phosphate 3-phosphatidyltransferase, mitochondrial (PGS1, Q32NB8); Glycerol-3-phosphate acyltransferase 1, mitochondrial (GPAM, Q9HCL2); Glycerol-3-phosphate dehydrogenase [NAD(+)], cytoplasmic (GPD1, P21695); Phosphatidylglycerophosphatase and protein-tyrosine phosphatase 1 (PTPMT1, Q8WUK0); 1-acyl-sn-glycerol-3-phosphate acyltransferase epsilon (AGPAT5, Q9NUQ2)

## Metabolites
Anteisotridecanoyl-CoA; CDP-DG(a-13:0/i-14:0); CDP-DG(a-25:0/i-16:0); CL(a-13:0/i-14:0/a-25:0/i-16:0); Coenzyme A; Cytidine monophosphate; Cytidine triphosphate; Dihydroxyacetone phosphate; Glycerol 3-phosphate; Hydrogen Ion; Isotetradecanoyl-CoA; LPA(a-13:0/0:0); NAD; NADH; PA(a-13:0/i-14:0); PG(a-13:0/i-14:0); PGP(a-13:0/i-14:0); Phosphate; Pyrophosphate; Water

## Reactions and transport
1. NADH + Dihydroxyacetone phosphate + Hydrogen Ion => NAD + Glycerol 3-phosphate; catalyst: Glycerol-3-phosphate dehydrogenase [NAD(+)], cytoplasmic (GPD1)
2. Anteisotridecanoyl-CoA + Glycerol 3-phosphate => Coenzyme A + LPA(a-13:0/0:0); catalyst: Glycerol-3-phosphate acyltransferase 1, mitochondrial (GPAM)
3. LPA(a-13:0/0:0) + Isotetradecanoyl-CoA => Coenzyme A + PA(a-13:0/i-14:0); catalyst: 1-acyl-sn-glycerol-3-phosphate acyltransferase epsilon (AGPAT5)
4. Cytidine triphosphate + PA(a-13:0/i-14:0) => CDP-DG(a-13:0/i-14:0) + Pyrophosphate; catalyst: Phosphatidate cytidylyltransferase 2 (CDS2); EC 2.7.7.41
5. CDP-DG(a-13:0/i-14:0) + Glycerol 3-phosphate => Cytidine monophosphate + PGP(a-13:0/i-14:0); catalyst: CDP-diacylglycerol--glycerol-3-phosphate 3-phosphatidyltransferase, mitochondrial (PGS1); EC 2.7.8.5
6. Water + PGP(a-13:0/i-14:0) => PG(a-13:0/i-14:0) + Phosphate; catalyst: Phosphatidylglycerophosphatase and protein-tyrosine phosphatase 1 (PTPMT1)
7. CDP-DG(a-25:0/i-16:0) + PG(a-13:0/i-14:0) => Cytidine monophosphate + CL(a-13:0/i-14:0/a-25:0/i-16:0); catalyst: Cardiolipin synthase (CRLS1)

## Linked pathways
Glycolysis via Dihydroxyacetone phosphate

## References
PMID 16678169, PMID 21173190, PMID 22409430, PMID 18238778, PMID 16460752, PMID 24549054, PMID 7772607, PMID 14702039, PMID 17974005